1950692.0 (lanl/friendlyNets): Pentose and glucuronate interconversions
Organism: Bacteroidales bacterium UBA6397
13 reactions and 12 genes.
The model file names no subsystems; reactions are grouped by the subsystem or pathway that their identifiers have in BiGG, VMH, KEGG or MetaCyc, so a group may be only a fragment of its pathway.

reaction | equation | compartment | EC | gene rule | PMID
rxn00211_c0: UDP-glucose:NAD+ 6-oxidoreductase | UDP-glucose + H2O + 2 NAD ⇌ UDPglucuronate + 2 NADH + 3 H+ | cytosol | 1.1.1.22 | MDA3822445.1 or MDA3821764.1 | -
rxn01114_c0: ATP:D-ribulose 5-phosphotransferase | D-Ribulose + ATP → ADP + H+ + D-Ribulose5-phosphate | cytosol | 2.7.1.16, 2.7.1.47 | MDA3823622.1 | -
rxn03043_c0: 5-Dehydro-4-deoxy-D-glucuronate ketol-isomerase | 5-Dehydro-4-deoxy-D-glucuronate ⇌ 2,5-Diketo-3-deoxy-D-gluconate | cytosol | 5.3.1.17 | MDA3823512.1 | -
rxn01124_c0: 2-Dehydro-3-deoxy-D-gluconate:NAD+ 5-oxidoreductase | 2-keto-3-deoxygluconate + NAD ⇌ NADH + H+ + 2,5-Diketo-3-deoxy-D-gluconate | cytosol | 1.1.1.125, 1.1.1.127 | MDA3824285.1 | -
rxn01292_c0: L-Arabinose aldose-ketose-isomerase | L-Arabinose ⇌ L-Ribulose | cytosol | 5.3.1.4 | MDA3823620.1 | -
rxn01763_c0: ATP:L-ribulose 5-phosphotransferase | ATP + L-Ribulose → ADP + H+ + L-ribulose-5-phosphate | cytosol | 2.7.1.16 | MDA3823622.1 | -
rxn04082_c0: L-ribulose-5-phosphate 4-epimerase | L-ribulose-5-phosphate ⇌ D-Xylulose5-phosphate | cytosol | 5.1.3.4 | MDA3823621.1 | -
rxn01457_c0: D-Galacturonate aldose-ketose-isomerase | D-Galacturonate ⇌ D-Tagaturonate | cytosol | 5.3.1.12 | MDA3822598.1 | -
rxn15293_c0: D-Galacturonate aldose-ketose-isomerase | galacturonate ⇌ D-Tagaturonate | cytosol | 5.3.1.12 | MDA3822598.1 | -
rxn01390_c0: ATP:L-xylulose 1-phosphotransferase | L-Lyxulose + ATP → L-Xylulose 1-phosphate + ADP + H+ | cytosol | 2.7.1.5 | MDA3823404.1 | -
rxn01775_c0: D-Mannonate:NAD+ 5-oxidoreductase | D-Mannonate + NAD ⇌ D-Fructuronate + NADH + H+ | cytosol | 1.1.1.57 | MDA3822601.1 or MDA3823148.1 | -
rxn01080_c0: D-glucuronate aldose-ketose-isomerase | Glucuronate ⇌ D-Fructuronate | cytosol | 5.3.1.12 | MDA3822598.1 | -
rxn01394_c0: L-lyxose aldose-ketose-isomerase | L-Lyxulose ⇌ L-Lyxose | cytosol | 5.3.1.- | MDA3823335.1 | -

Genes: MDA3822445.1, MDA3821764.1, MDA3823621.1, MDA3823622.1, MDA3823512.1, MDA3823620.1, MDA3824285.1, MDA3822598.1, MDA3823404.1, MDA3822601.1, MDA3823148.1, MDA3823335.1